Microbial metabolism in diverse environments - Alteromonas mediterranea 615 (part 1 of 2)
KEGG pathway amh01120
Organism: Alteromonas mediterranea 615 (Prokaryotes > Bacteria > other Gammaproteobacteria > Alteromonas)
Derived from the reference map by orthology, which does not show that the pathway is active here.
Class: Pathway map

Pentose phosphate pathway (Pentose phosphate cycle) (module M00004, complete in this genome):
1) beta-D-Glucose 6-phosphate <=> D-Glucono-1,5-lactone 6-phosphate. beta-D-Glucose 6-phosphate + NADP+ <=> D-Glucono-1,5-lactone 6-phosphate + NADPH + H+ (R02736, EC 1.1.1.363, 1.1.1.49). Catalysed by glucose-6-phosphate 1-dehydrogenase: I633_12590. Alternatively: beta-D-Glucose 6-phosphate + NAD+ <=> D-Glucono-1,5-lactone 6-phosphate + NADH + H+ (R10907, EC 1.1.1.363). Catalysed by glucose-6-phosphate 1-dehydrogenase: I633_12590.
2) D-Glucono-1,5-lactone 6-phosphate <=> 6-Phospho-D-gluconate. D-Glucono-1,5-lactone 6-phosphate + H2O <=> 6-Phospho-D-gluconate (R02035, EC 3.1.1.31). Catalysed by 6-phosphogluconolactonase: I633_12585.
3) 6-Phospho-D-gluconate <=> D-Ribulose 5-phosphate. 6-Phospho-D-gluconate + NADP+ <=> D-Ribulose 5-phosphate + CO2 + NADPH + H+ (R01528, EC 1.1.1.44). Catalysed by 6-phosphogluconate dehydrogenase: I633_12535. Alternatively: 6-Phospho-D-gluconate + NAD+ <=> D-Ribulose 5-phosphate + CO2 + NADH + H+ (R10221, EC 1.1.1.343). Catalysed by 6-phosphogluconate dehydrogenase: I633_12535.
4) D-Ribulose 5-phosphate <=> D-Xylulose 5-phosphate (R01529, EC 5.1.3.1). Catalysed by ribulose-phosphate 3-epimerase: I633_02255.
5) From the product of step 3: D-Ribulose 5-phosphate <=> D-Ribose 5-phosphate. D-Ribose 5-phosphate <=> D-Ribulose 5-phosphate (R01056, EC 5.3.1.6). Catalysed by ribose 5-phosphate isomerase A: I633_15410.
6) D-Ribose 5-phosphate + D-Xylulose 5-phosphate <=> Sedoheptulose 7-phosphate + D-Glyceraldehyde 3-phosphate. Sedoheptulose 7-phosphate + D-Glyceraldehyde 3-phosphate <=> D-Ribose 5-phosphate + D-Xylulose 5-phosphate (R01641, EC 2.2.1.1). Catalysed by transketolase: I633_04185, I633_20785.
7) Sedoheptulose 7-phosphate + D-Glyceraldehyde 3-phosphate <=> D-Erythrose 4-phosphate + D-Fructose 6-phosphate (R08575, EC 2.2.1.2). Catalysed by transaldolase: I633_15900, I633_20800.
8) D-Erythrose 4-phosphate + D-Xylulose 5-phosphate <=> D-Fructose 6-phosphate + D-Glyceraldehyde 3-phosphate. D-Fructose 6-phosphate + D-Glyceraldehyde 3-phosphate <=> D-Erythrose 4-phosphate + D-Xylulose 5-phosphate (R01067, EC 2.2.1.1). Catalysed by transketolase: I633_04185, I633_20785.
9) D-Fructose 6-phosphate <=> alpha-D-Glucose 6-phosphate. alpha-D-Glucose 6-phosphate <=> D-Fructose 6-phosphate (R13199, EC 5.3.1.9). Catalysed by glucose-6-phosphate isomerase: pgi (I633_15905).
10) alpha-D-Glucose 6-phosphate <=> beta-D-Glucose 6-phosphate (R02739, EC 5.1.3.15, 5.3.1.9). Catalysed by glucose-6-phosphate 1-epimerase: I633_12565; glucose-6-phosphate isomerase: pgi.

Entner-Doudoroff pathway, glucose-6P => glyceraldehyde-3P + pyruvate (module M00008, complete in this genome):
1) beta-D-Glucose 6-phosphate <=> D-Glucono-1,5-lactone 6-phosphate. Reaction R02736 (I633_12590), as in step 1 of module M00004.
2) D-Glucono-1,5-lactone 6-phosphate <=> 6-Phospho-D-gluconate. Reaction R02035 (I633_12585), as in step 2 of module M00004.
3) 6-Phospho-D-gluconate <=> 2-Dehydro-3-deoxy-6-phospho-D-gluconate. 6-Phospho-D-gluconate <=> 2-Dehydro-3-deoxy-6-phospho-D-gluconate + H2O (R02036, EC 4.2.1.12). Catalysed by phosphogluconate dehydratase: I633_12580.
4) 2-Dehydro-3-deoxy-6-phospho-D-gluconate <=> D-Glyceraldehyde 3-phosphate + Pyruvate (R05605, EC 4.1.2.14). Catalysed by 2-dehydro-3-deoxyphosphogluconate aldolase / (4S)-4-hydroxy-2-oxoglutarate aldolase: I633_12570, I633_17210.

Assimilatory sulfate reduction, sulfate => H2S (module M00176, complete in this genome):
1) Sulfate <=> Adenylyl sulfate. ATP + Sulfate <=> Diphosphate + Adenylyl sulfate (R00529, EC 2.7.7.4). Catalysed by sulfate adenylyltransferase subunit 1: I633_06535; sulfate adenylyltransferase subunit 2: I633_06550.
2) Adenylyl sulfate <=> 3'-Phosphoadenylyl sulfate. ATP + Adenylyl sulfate <=> ADP + 3'-Phosphoadenylyl sulfate (R00509, EC 2.7.1.25). Catalysed by adenylylsulfate kinase: I633_06545.
3) 3'-Phosphoadenylyl sulfate <=> Sulfite. Thioredoxin + 3'-Phosphoadenylyl sulfate <=> Thioredoxin disulfide + Sulfite + Adenosine 3',5'-bisphosphate (R02021, EC 1.8.4.8). Catalysed by phosphoadenosine phosphosulfate reductase: I633_17395.
4) Sulfite <=> Hydrogen sulfide. Hydrogen sulfide + 3 NADP+ + 3 H2O <=> Sulfite + 3 NADPH + 3 H+ (R00858, EC 1.8.1.2). Catalysed by sulfite reductase (NADPH) flavoprotein alpha-component: I633_17405; sulfite reductase (NADPH) hemoprotein beta-component: I633_17400.

Dissimilatory nitrate reduction, nitrate => ammonia (module M00530, complete in this genome):
1) Nitrate <=> Nitrite. Nitrite + Acceptor + H2O <=> Nitrate + Reduced acceptor (R00798, EC 1.7.99.-). Catalysed by nitrate reductase / nitrite oxidoreductase, alpha subunit: narG (I633_19870); nitrate reductase / nitrite oxidoreductase, beta subunit: narH (I633_19865); assimilatory nitrate reductase catalytic subunit: I633_03355; nitrate reductase gamma subunit: I633_19855. Alternatively: Nitrate + Hydroquinone <=> Nitrite + Quinone + H2O (R09497, EC 1.7.5.1). Catalysed by nitrate reductase / nitrite oxidoreductase, alpha subunit: narG; nitrate reductase / nitrite oxidoreductase, beta subunit: narH; nitrate reductase gamma subunit: I633_19855.
2) Nitrite <=> Ammonia. Ammonia + 3 NAD+ + 2 H2O <=> Nitrite + 3 NADH + 3 H+ (R00787, EC 1.7.1.15). Catalysed by nitrite reductase (NADH) large subunit: I633_03345; nitrite reductase (NADH) small subunit: I633_03350.

CAM (Crassulacean acid metabolism), dark (module M00168, complete in this genome):
1) Phosphoenolpyruvate + CO2 <=> Oxaloacetate. Orthophosphate + Oxaloacetate <=> H2O + Phosphoenolpyruvate + CO2 (R00345, EC 4.1.1.31). Catalysed by phosphoenolpyruvate carboxylase: I633_17875.
2) Oxaloacetate <=> (S)-Malate. (S)-Malate + NAD+ <=> Oxaloacetate + NADH + H+ (R00342, EC 1.1.1.37). Catalysed by malate dehydrogenase: I633_17895.

Reductive pentose phosphate cycle (Calvin cycle) (module M00165, partly present):
1) CO2 + D-Ribulose 1,5-bisphosphate <=> 3-Phospho-D-glycerate. Reaction R00024. No gene is listed for this step.
2) 3-Phospho-D-glycerate <=> 3-Phospho-D-glyceroyl phosphate. ATP + 3-Phospho-D-glycerate <=> ADP + 3-Phospho-D-glyceroyl phosphate (R01512, EC 2.7.2.3). Catalysed by phosphoglycerate kinase: pgk (I633_04195).
3) 3-Phospho-D-glyceroyl phosphate <=> D-Glyceraldehyde 3-phosphate. D-Glyceraldehyde 3-phosphate + Orthophosphate + NAD+ <=> 3-Phospho-D-glyceroyl phosphate + NADH + H+ (R01061, EC 1.2.1.12). Catalysed by glyceraldehyde 3-phosphate dehydrogenase (phosphorylating): I633_12520, I633_12560.
4) D-Glyceraldehyde 3-phosphate <=> Glycerone phosphate (R01015, EC 5.3.1.1). Catalysed by triosephosphate isomerase (TIM): I633_09840.
5) D-Glyceraldehyde 3-phosphate + Glycerone phosphate <=> D-Fructose 1,6-bisphosphate. D-Fructose 1,6-bisphosphate <=> Glycerone phosphate + D-Glyceraldehyde 3-phosphate (R01068, EC 4.1.2.13). Catalysed by fructose-bisphosphate aldolase, class I: I633_04200.
6) D-Fructose 1,6-bisphosphate <=> D-Fructose 6-phosphate. Reaction R00762. No gene is listed for this step.
7) D-Fructose 6-phosphate + D-Glyceraldehyde 3-phosphate <=> D-Erythrose 4-phosphate + D-Xylulose 5-phosphate. Reaction R01067 (I633_04185, I633_20785), as in step 8 of module M00004.
8) D-Erythrose 4-phosphate + Glycerone phosphate <=> Sedoheptulose 1,7-bisphosphate. Sedoheptulose 1,7-bisphosphate <=> Glycerone phosphate + D-Erythrose 4-phosphate (R01829, EC 4.1.2.13). Catalysed by fructose-bisphosphate aldolase, class I: I633_04200.
9) From the product of step 7: D-Erythrose 4-phosphate + D-Fructose 6-phosphate <=> Sedoheptulose 7-phosphate + D-Glyceraldehyde 3-phosphate. Reaction R08575 (I633_15900, I633_20800), as in step 7 of module M00004.
10) From the product of step 8: Sedoheptulose 1,7-bisphosphate <=> Sedoheptulose 7-phosphate. Reaction R01845. No gene is listed for this step.
11) Sedoheptulose 7-phosphate + D-Glyceraldehyde 3-phosphate <=> D-Ribose 5-phosphate + D-Xylulose 5-phosphate. Reaction R01641 (I633_04185, I633_20785), as in step 6 of module M00004.
12) D-Ribose 5-phosphate <=> D-Ribulose 5-phosphate. Reaction R01056 (I633_15410), as in step 5 of module M00004.
13) From the product of step 11: D-Xylulose 5-phosphate <=> D-Ribulose 5-phosphate. Reaction R01529 (I633_02255), as in step 4 of module M00004.
14) D-Ribulose 5-phosphate <=> D-Ribulose 1,5-bisphosphate. Reaction R01523. No gene is listed for this step.

Reductive citrate cycle (Arnon-Buchanan cycle) (module M00173, partly present):
1) Acetyl-CoA <=> Pyruvate. Reaction R01196 or R10866. No gene is listed for this step.
2) Pyruvate <=> Phosphoenolpyruvate. ATP + Pyruvate + H2O <=> AMP + Phosphoenolpyruvate + Orthophosphate (R00199, EC 2.7.9.2). Catalysed by pyruvate, water dikinase: I633_09560.
3) Phosphoenolpyruvate <=> Oxaloacetate. Reaction R00345 (I633_17875), as in step 1 of module M00168.
4) Oxaloacetate <=> (S)-Malate. Reaction R00342 (I633_17895), as in step 2 of module M00168.
5) (S)-Malate <=> Fumarate. (S)-Malate <=> Fumarate + H2O (R01082, EC 4.2.1.2). Catalysed by fumarate hydratase, class I: I633_10675; fumarate hydratase, class II: I633_16395.
6) Fumarate <=> Succinate. Quinone + Succinate <=> Hydroquinone + Fumarate (R02164, EC 1.3.5.1). Catalysed by succinate dehydrogenase flavoprotein subunit: sdhA (I633_10245); succinate dehydrogenase iron-sulfur subunit: I633_10250; succinate dehydrogenase cytochrome b subunit: I633_10235; succinate dehydrogenase membrane anchor subunit: I633_10240.
7) Succinate <=> Succinyl-CoA. ATP + Succinate + CoA <=> ADP + Orthophosphate + Succinyl-CoA (R00405, EC 6.2.1.5). Catalysed by succinyl-CoA synthetase alpha subunit: I633_10275.
8) Succinyl-CoA <=> 2-Oxoglutarate. Reaction R01197. No gene is listed for this step.
9) 2-Oxoglutarate <=> Isocitrate. Reaction R00267. No gene is listed for this step.
10) Isocitrate <=> cis-Aconitate. Isocitrate <=> cis-Aconitate + H2O (R01900, EC 4.2.1.3). Catalysed by aconitate hydratase: I633_01930; aconitate hydratase 2 / 2-methylisocitrate dehydratase: I633_03675, I633_03695.
11) cis-Aconitate <=> Citrate. Citrate <=> cis-Aconitate + H2O (R01325, EC 4.2.1.3). Catalysed by aconitate hydratase: I633_01930; aconitate hydratase 2 / 2-methylisocitrate dehydratase: I633_03675, I633_03695.
12) Citrate <=> (3S)-Citryl-CoA. Reaction R01322. No gene is listed for this step.
13) (3S)-Citryl-CoA <=> Oxaloacetate + Acetyl-CoA. Reaction R00354. No gene is listed for this step.

Formaldehyde assimilation, serine pathway (module M00346, partly present):
1) Glycine <=> L-Serine. 5,10-Methylenetetrahydrofolate + Glycine + H2O <=> Tetrahydrofolate + L-Serine (R00945, EC 2.1.2.1). Catalysed by glycine hydroxymethyltransferase: glyA (I633_13770).
2) L-Serine <=> Hydroxypyruvate. Reaction R00588. No gene is listed for this step.
3) Hydroxypyruvate <=> D-Glycerate. D-Glycerate + NAD+ <=> Hydroxypyruvate + NADH + H+ (R01388, EC 1.1.1.29). Catalysed by glycerate dehydrogenase: I633_21080.
4) D-Glycerate <=> 2-Phospho-D-glycerate. Reaction R08572. No gene is listed for this step.
5) 2-Phospho-D-glycerate <=> Phosphoenolpyruvate. 2-Phospho-D-glycerate <=> Phosphoenolpyruvate + H2O (R00658, EC 4.2.1.11). Catalysed by enolase 1/2/3: I633_04680.
6) Phosphoenolpyruvate <=> Oxaloacetate. Reaction R00345 (I633_17875), as in step 1 of module M00168.
7) Oxaloacetate <=> (S)-Malate. Reaction R00342 (I633_17895), as in step 2 of module M00168.
8) (S)-Malate <=> L-Malyl-CoA. Reaction R01256. No gene is listed for this step.
9) L-Malyl-CoA <=> Glyoxylate. Reaction R00473. No gene is listed for this step.
10) Glyoxylate <=> Glycine. Reaction R00588. No gene is listed for this step.

Methylcitrate cycle (module M00982, partly present):
1) Oxaloacetate + Propanoyl-CoA <=> 2-Methylcitrate. 2-Methylcitrate + CoA <=> Propanoyl-CoA + Oxaloacetate + H2O (R00931, EC 2.3.3.5). Catalysed by 2-methylcitrate synthase: I633_16155.
2) 2-Methylcitrate <=> 2-Methyl-trans-aconitate. 2-Methylcitrate <=> 2-Methyl-trans-aconitate + H2O (R11263, EC 4.2.1.117). Catalysed by 2-methylcitrate dehydratase (2-methyl-trans-aconitate forming): I633_16160.
3) 2-Methyl-trans-aconitate <=> (Z)-But-2-ene-1,2,3-tricarboxylate. Reaction R11264. No gene is listed for this step.
4) (Z)-But-2-ene-1,2,3-tricarboxylate <=> (2S,3R)-3-Hydroxybutane-1,2,3-tricarboxylate. (2S,3R)-3-Hydroxybutane-1,2,3-tricarboxylate <=> (Z)-But-2-ene-1,2,3-tricarboxylate + H2O (R04425, EC 4.2.1.99). Catalysed by aconitate hydratase 2 / 2-methylisocitrate dehydratase: I633_03675, I633_03695.
5) (2S,3R)-3-Hydroxybutane-1,2,3-tricarboxylate <=> Succinate. (2S,3R)-3-Hydroxybutane-1,2,3-tricarboxylate <=> Pyruvate + Succinate (R00409, EC 4.1.3.30). Catalysed by isocitrate/methylisocitrate lyase: I633_14455; methylisocitrate lyase: prpB (I633_16150).
6) Succinate <=> Fumarate. Reaction R02164 (sdhA, I633_10250, I633_10235, I633_10240), as in step 6 of module M00173.
7) Fumarate <=> (S)-Malate. Reaction R01082 (I633_10675, I633_16395), as in step 5 of module M00173.
8) (S)-Malate <=> Oxaloacetate. Reaction R00342 (I633_17895), as in step 2 of module M00168.

Galacturonate degradation, bacteria, galacturonate => pyruvate + glyceraldehyde-3P (module M00631, partly present):
1) D-Galacturonate <=> D-Tagaturonate (R01983, EC 5.3.1.12). Catalysed by glucuronate isomerase: I633_12715.
2) D-Tagaturonate <=> D-Altronate. Reaction R02555. No gene is listed for this step.
3) D-Altronate <=> 2-Dehydro-3-deoxy-D-gluconate. D-Altronate <=> 2-Dehydro-3-deoxy-D-gluconate + H2O (R01540, EC 4.2.1.7). Catalysed by altronate hydrolase: I633_12710.
4) 2-Dehydro-3-deoxy-D-gluconate <=> 2-Dehydro-3-deoxy-6-phospho-D-gluconate. ATP + 2-Dehydro-3-deoxy-D-gluconate <=> ADP + 2-Dehydro-3-deoxy-6-phospho-D-gluconate (R01541, EC 2.7.1.45). Catalysed by 2-dehydro-3-deoxygluconokinase: I633_12740, I633_17215.
5) 2-Dehydro-3-deoxy-6-phospho-D-gluconate <=> Pyruvate + D-Glyceraldehyde 3-phosphate. Reaction R05605 (I633_12570, I633_17210), as in step 4 of module M00008.

Catechol ortho-cleavage, catechol => 3-oxoadipate (module M00568, partly present):
1) Catechol <=> cis,cis-Muconate. Reaction R00817. No gene is listed for this step.
2) cis,cis-Muconate <=> (S)-5-Oxo-2,5-dihydrofuran-2-acetate. Reaction R06989. No gene is listed for this step.
3) (S)-5-Oxo-2,5-dihydrofuran-2-acetate <=> 2-Oxo-2,3-dihydrofuran-5-acetate (R06990, EC 5.3.3.4). Catalysed by muconolactone D-isomerase: I633_21761.
4) 2-Oxo-2,3-dihydrofuran-5-acetate <=> 3-Oxoadipate. 2-Oxo-2,3-dihydrofuran-5-acetate + H2O <=> 3-Oxoadipate (R02991, EC 3.1.1.24). Catalysed by 3-oxoadipate enol-lactonase: I633_21821.

Further reactions:
  Acetyl-CoA <=> Malonyl-CoA. ATP + Acetyl-CoA + HCO3- <=> ADP + Orthophosphate + Malonyl-CoA (R00742, EC 6.4.1.2). Catalysed by acetyl-CoA carboxylase carboxyl transferase subunit alpha: I633_05210; acetyl-CoA carboxylase carboxyl transferase subunit beta: I633_13020.
  3-Hydroxypropionyl-CoA <=> Propenoyl-CoA. 3-Hydroxypropionyl-CoA <=> Propenoyl-CoA + H2O (R03045, EC 4.2.1.17). Catalysed by 3-hydroxyacyl-CoA dehydrogenase / enoyl-CoA hydratase / 3-hydroxybutyryl-CoA epimerase / enoyl-CoA isomerase: fadB (I633_02935).
  Propenoyl-CoA <=> Propanoyl-CoA. Propanoyl-CoA + NADP+ <=> Propenoyl-CoA + NADPH + H+ (R00919, EC 1.3.1.-). Catalysed by acrylyl-CoA reductase (NADPH): I633_12955.
  Crotonoyl-CoA <=> (S)-3-Hydroxybutanoyl-CoA. (S)-3-Hydroxybutanoyl-CoA <=> Crotonoyl-CoA + H2O (R03026, EC 4.2.1.17). Catalysed by 3-hydroxyacyl-CoA dehydrogenase / enoyl-CoA hydratase / 3-hydroxybutyryl-CoA epimerase / enoyl-CoA isomerase: fadB.
  (S)-3-Hydroxybutanoyl-CoA <=> Acetoacetyl-CoA. (S)-3-Hydroxybutanoyl-CoA + NAD+ <=> Acetoacetyl-CoA + NADH + H+ (R01975, EC 1.1.1.35). Catalysed by 3-hydroxyacyl-CoA dehydrogenase / enoyl-CoA hydratase / 3-hydroxybutyryl-CoA epimerase / enoyl-CoA isomerase: fadB; 3-hydroxyacyl-CoA dehydrogenase: I633_09075.
  Acetoacetyl-CoA <=> Acetyl-CoA. 2 Acetyl-CoA <=> CoA + Acetoacetyl-CoA (R00238, EC 2.3.1.16, 2.3.1.9). Catalysed by acetyl-CoA C-acetyltransferase: I633_09080; acetyl-CoA acyltransferase: fadI (I633_06620).
  2-Hydroxy-2,4-pentadienoate <=> 4-Hydroxy-2-oxopentanoate. 2-Hydroxy-2,4-pentadienoate + H2O <=> 4-Hydroxy-2-oxopentanoate (R02601, EC 4.2.1.80). Catalysed by 2-keto-4-pentenoate hydratase: I633_17185.
  Oxaloacetate + Acetyl-CoA <=> Citrate. Citrate + CoA <=> Acetyl-CoA + H2O + Oxaloacetate (R00351, EC 2.3.3.1, 2.3.3.5). Catalysed by citrate synthase: I633_10230; 2-methylcitrate synthase: I633_16155.
  2-Oxoglutarate <=> L-Glutamate. L-Glutamate + NADP+ + H2O <=> 2-Oxoglutarate + Ammonia + NADPH + H+ (R00248, EC 1.4.1.13, 1.4.1.4). Catalysed by glutamate dehydrogenase (NADP+): I633_09865; glutamate synthase (NADPH) small chain: gltD (I633_16235).
  5-Oxopentanoate <=> Glutarate. 5-Oxopentanoate + NAD+ + H2O <=> Glutarate + NADH + H+ (R02401, EC 1.2.1.20). Catalysed by succinate-semialdehyde dehydrogenase / glutarate-semialdehyde dehydrogenase: I633_20620.
  L-Lysine <=> D-Lysine (R00460, EC 5.1.1.10). Catalysed by amino-acid racemase: I633_20895.
  Phenylacetyl-CoA <=> 2-(1,2-Epoxy-1,2-dihydrophenyl)acetyl-CoA. Phenylacetyl-CoA + Oxygen + NADPH + H+ <=> 2-(1,2-Epoxy-1,2-dihydrophenyl)acetyl-CoA + H2O + NADP+ (R09838, EC 1.14.13.149). Catalysed by ring-1,2-phenylacetyl-CoA epoxidase subunit PaaA: I633_22411.
  5-Carboxy-2-pentenoyl-CoA <=> (3S)-3-Hydroxyadipyl-CoA. 5-Carboxy-2-pentenoyl-CoA + H2O <=> (3S)-3-Hydroxyadipyl-CoA (R06942, EC 4.2.1.17). Catalysed by 3-hydroxyacyl-CoA dehydrogenase / enoyl-CoA hydratase / 3-hydroxybutyryl-CoA epimerase / enoyl-CoA isomerase: fadB.
  (3S)-3-Hydroxyadipyl-CoA <=> 3-Oxoadipyl-CoA. (3S)-3-Hydroxyadipyl-CoA + NAD+ <=> 3-Oxoadipyl-CoA + NADH + H+ (R06941, EC 1.1.1.35). Catalysed by 3-hydroxyacyl-CoA dehydrogenase / enoyl-CoA hydratase / 3-hydroxybutyryl-CoA epimerase / enoyl-CoA isomerase: fadB.
  3-Oxoadipyl-CoA <=> Succinyl-CoA. Succinyl-CoA + Acetyl-CoA <=> CoA + 3-Oxoadipyl-CoA (R00829, EC 2.3.1.16). Catalysed by acetyl-CoA acyltransferase: fadI.
  Acetate <=> Acetyl phosphate. ATP + Acetate <=> ADP + Acetyl phosphate (R00315, EC 2.7.2.1). Catalysed by acetate kinase: I633_07595.
  Acetate <=> Acetyl-CoA. ATP + Acetate + CoA <=> AMP + Diphosphate + Acetyl-CoA (R00235, EC 6.2.1.1). Catalysed by acetyl-CoA synthetase: I633_18035.
  10-Formyltetrahydrofolate <=> 5,10-Methenyltetrahydrofolate. 5,10-Methenyltetrahydrofolate + H2O <=> 10-Formyltetrahydrofolate + H+ (R01655, EC 3.5.4.9). Catalysed by methylenetetrahydrofolate dehydrogenase (NADP+) / methenyltetrahydrofolate cyclohydrolase: I633_14130.
  5,10-Methenyltetrahydrofolate <=> 5,10-Methylenetetrahydrofolate. 5,10-Methylenetetrahydrofolate + NADP+ <=> 5,10-Methenyltetrahydrofolate + NADPH (R01220, EC 1.5.1.5). Catalysed by methylenetetrahydrofolate dehydrogenase (NADP+) / methenyltetrahydrofolate cyclohydrolase: I633_14130.
  5,10-Methylenetetrahydrofolate <=> 5-Methyltetrahydrofolate. 5-Methyltetrahydrofolate + NAD+ <=> 5,10-Methylenetetrahydrofolate + NADH + H+ (R07168, EC 1.5.1.54). Catalysed by methylenetetrahydrofolate reductase (NADH): I633_18815.
  (2R)-3-Sulfolactate <=> 3-Sulfopyruvate. (2R)-3-Sulfolactate + NAD+ <=> 3-Sulfopyruvate + NADH + H+ (R07136, EC 1.1.1.37). Catalysed by malate dehydrogenase: I633_17895.
  D-Galactonate <=> 2-Dehydro-3-deoxy-D-galactonate. D-Galactonate <=> 2-Dehydro-3-deoxy-D-galactonate + H2O (R03033, EC 4.2.1.6). Catalysed by galactonate dehydratase: I633_03455.
  4-Phospho-L-aspartate <=> L-Aspartate 4-semialdehyde. L-Aspartate 4-semialdehyde + Orthophosphate + NADP+ <=> 4-Phospho-L-aspartate + NADPH + H+ (R02291, EC 1.2.1.11). Catalysed by aspartate-semialdehyde dehydrogenase: I633_06965, I633_13035.
  3-Oxopropanoate <=> Acetyl-CoA. 3-Oxopropanoate + CoA + NAD+ <=> Acetyl-CoA + CO2 + NADH + H+ (R00705, EC 1.2.1.18, 1.2.1.27). Catalysed by malonate-semialdehyde dehydrogenase (acetylating) / methylmalonate-semialdehyde dehydrogenase: I633_17110, I633_17725.
  3-Oxopropanoate <=> Acetyl-CoA. 3-Oxopropanoate + CoA + NADP+ <=> Acetyl-CoA + CO2 + NADPH + H+ (R00706, EC 1.2.1.18). Catalysed by malonate-semialdehyde dehydrogenase (acetylating) / methylmalonate-semialdehyde dehydrogenase: I633_17110, I633_17725.
  D-Fructose 6-phosphate <=> D-Fructose 1,6-bisphosphate. ATP + D-Fructose 6-phosphate <=> ADP + D-Fructose 1,6-bisphosphate (R00756, EC 2.7.1.11). Catalysed by 6-phosphofructokinase 1: I633_10565.
  (S)-Malate <=> Pyruvate + CO2. (S)-Malate + NADP+ <=> Pyruvate + CO2 + NADPH + H+ (R00216, EC 1.1.1.40). Catalysed by malate dehydrogenase (oxaloacetate-decarboxylating)(NADP+): I633_18805.
  3-(Methylthio)propanoyl-CoA <=> 3-(Methylthio)acryloyl-CoA. 3-(Methylthio)propanoyl-CoA + Acceptor <=> 3-(Methylthio)acryloyl-CoA + Reduced acceptor (R11130, EC 1.3.99.41). Catalysed by 3-(methylsulfanyl)propanoyl-CoA dehydrogenase: I633_03440, I633_09085.
  Acetaldehyde <=> Acetate. Acetaldehyde + NAD+ + H2O <=> Acetate + NADH + H+ (R00710, EC 1.2.1.3). Catalysed by aldehyde dehydrogenase (NAD+): I633_02675.
  Acetaldehyde <=> Acetate. Acetaldehyde + NADP+ + H2O <=> Acetate + NADPH + H+ (R00711, EC 1.2.1.-). Catalysed by aldehyde dehydrogenase: I633_17085.
  Glycolate <=> Glyoxylate. Glycolate + NAD+ <=> Glyoxylate + NADH + H+ (R00717, EC 1.1.1.29). Catalysed by glycerate dehydrogenase: I633_21080.
  Fumarate + Acetoacetate <=> 4-Fumarylacetoacetate. Acetoacetate + Fumarate <=> 4-Fumarylacetoacetate + H2O (R01364, EC 3.7.1.2). Catalysed by fumarylacetoacetate (FAA) hydrolase: I633_05865.
  (S)-Malate <=> Glyoxylate. (S)-Malate + CoA <=> Acetyl-CoA + H2O + Glyoxylate (R00472, EC 2.3.3.9). Catalysed by malate synthase: I633_14465.
  Pyruvate <=> Phosphoenolpyruvate. ATP + Pyruvate <=> ADP + Phosphoenolpyruvate (R00200, EC 2.7.1.40). Catalysed by pyruvate kinase: I633_12600.
  Pyruvate <=> Acetyl-CoA. Pyruvate + CoA + NAD+ <=> Acetyl-CoA + CO2 + NADH + H+ (R00209, EC 1.2.1.104). Catalysed by pyruvate dehydrogenase E1 component: aceE (I633_15480); dihydrolipoyl dehydrogenase: I633_15470; pyruvate dehydrogenase E2 component (dihydrolipoyllysine-residue acetyltransferase): I633_15475.
  Succinate semialdehyde <=> Succinate. Succinate semialdehyde + NAD+ + H2O <=> Succinate + NADH + H+ (R00713, EC 1.2.1.16). Catalysed by succinate-semialdehyde dehydrogenase / glutarate-semialdehyde dehydrogenase: I633_20620.
  Succinate semialdehyde <=> Succinate. Succinate semialdehyde + NADP+ + H2O <=> Succinate + NADPH + H+ (R00714, EC 1.2.1.16, 1.2.1.79). Catalysed by succinate-semialdehyde dehydrogenase / glutarate-semialdehyde dehydrogenase: I633_20620.
  L-Glutamate <=> L-Glutamine. 2 L-Glutamate + NADP+ <=> L-Glutamine + 2-Oxoglutarate + NADPH + H+ (R00114, EC 1.4.1.13). Catalysed by glutamate synthase (NADPH) small chain: gltD.
  2-Oxoglutarate <=> Succinyl-CoA. 2-Oxoglutarate + CoA + NAD+ <=> Succinyl-CoA + CO2 + NADH + H+ (R08549, EC 1.2.1.105). Catalysed by 2-oxoglutarate dehydrogenase E1 component: sucA (I633_10255); dihydrolipoyl dehydrogenase: I633_15470; 2-oxoglutarate dehydrogenase E2 component (dihydrolipoamide succinyltransferase): I633_10260.
  L-Glutamate <=> 4-Aminobutanoate. L-Glutamate <=> 4-Aminobutanoate + CO2 (R00261, EC 4.1.1.15). Catalysed by glutamate decarboxylase: I633_18955.
  L-Glutamate <=> L-Glutamyl-tRNA(Glu). tRNA(Glu) + L-Glutamate + ATP <=> L-Glutamyl-tRNA(Glu) + Diphosphate + AMP (R05578, EC 6.1.1.17). Catalysed by glutamyl-tRNA synthetase: gltX (I633_07230).
  (S)-4-Amino-5-oxopentanoate <=> 5-Aminolevulinate. 5-Aminolevulinate <=> (S)-4-Amino-5-oxopentanoate (R02272, EC 5.4.3.8). Catalysed by glutamate-1-semialdehyde 2,1-aminomutase: I633_02150.
  5-Aminolevulinate <=> Porphobilinogen. 2 5-Aminolevulinate <=> Porphobilinogen + 2 H2O (R00036, EC 4.2.1.24). Catalysed by porphobilinogen synthase: I633_02570.
  Porphobilinogen <=> Hydroxymethylbilane. 4 Porphobilinogen + H2O <=> Hydroxymethylbilane + 4 Ammonia (R00084, EC 2.5.1.61). Catalysed by hydroxymethylbilane synthase: hemC (I633_00840).
  Hydroxymethylbilane <=> Uroporphyrinogen III. Hydroxymethylbilane <=> Uroporphyrinogen III + H2O (R03165, EC 4.2.1.75). Catalysed by uroporphyrinogen-III synthase: I633_00835.
